Drug metabolism in Haemophilus haemolyticus M21127
Subsystem of AGORA2 Haemophilus haemolyticus M21127, a genome-scale metabolic model of Haemophilus haemolyticus M21127, version 2.01. It holds 5 reactions and 2 genes.
Reactions are grouped by the subsystem they have in other AGORA2 strains.

reaction | equation | compartment | EC | gene rule | PMID
CAP_NR: Chloramphenicol Microbiota nitroreduction | Chloramphenicol + H+ + NADPH ⇌ H2O + NADP+ + Nitrosochloramphenicol | cytoplasm | - | 1028804.3.999.peg | -
CZP_NR: Clonazepam Microbiota nitroreduction | Clonazepam + 3 H+ + 3 NADPH ⇌ 7-Aminoclonazepam + 2 H2O + 3 NADP+ | cytoplasm | - | 1028804.3.999.peg | -
FCSND: Cytosine Deaminase (5-Fluorocytosine) | 5-Fluorocytosine + H2O + H+ → 5-Fluorouracil + Ammonium | cytoplasm | - | 1028804.3.689.peg | -
NZP_NR: Nitrazepam Microbiota nitroreduction | 3 H+ + 3 NADPH + Nitrazepam, Benzalin, Neozepam ⇌ 7-Amino Nitrozepam + 2 H2O + 3 NADP+ | cytoplasm | - | 1028804.3.999.peg | -
THD2pp: NAD(P) transhydrogenase, periplasmatic | 2 H+ [periplasm] + NADH [cytoplasm] + NADP+ [cytoplasm] → 2 H+ [cytoplasm] + NAD+ [cytoplasm] + NADPH [cytoplasm] | several | 1.6.1.1 | - | -